AGORA2 Lactobacillus plantarum 16: Butanoate metabolism
Organism: Lactobacillus plantarum 16
3 reactions and 4 genes.
Reactions are grouped by the subsystem they have in other AGORA2 strains.

- (S)-2-Acetolactate + H+ => (R)-Acetoin + CO2 in the cytoplasm. acetolactate decarboxylase (EC 4.1.1.5), encoded by budA [WP_003640714.1] or LP16_RS07875.
- crotonoyl-CoA(4-) + H+ + NADH <=> Butanoyl-CoA + NAD+ in the cytoplasm. acyl-CoA dehydrogenase (butanoyl-CoA) (EC 1.3.8.1), encoded by WP_015639848.1.
- H2O + NAD+ + Succinic semialdehyde <=> 2 H+ + NADH + Succinate in the cytoplasm. succinate-semialdehyde dehydrogenase (NAD), reversible (EC 1.2.1.16, 1.2.1.24), encoded by LP16_RS12205.